One subsystem of SRR9205866.asm1 (Gibbons-Lab/2021_microbiome_course_data), a genome-scale metabolic model of an organism or community that the file does not name: 9 reactions and 16 genes.
The model file names no subsystems; reactions are grouped by the subsystem or pathway that their identifiers have in BiGG, VMH, KEGG or MetaCyc, so a group may be only a fragment of its pathway.

- L-Alanine ⇌ D-Alanine in the cytosol. Alanine racemase (EC 5.1.1.1), encoded by k141_28_46 or k141_59_30.
- 2-Oxoglutarate + L-Alanine ⇌ L-Glutamate + Pyruvate in the cytosol. L-alanine transaminase (EC 2.6.1.2), encoded by k141_106_103 or k141_28_43 or k141_44_30 or k141_75_65.
- 2-Oxoglutarate + L-Aspartate ⇌ L-Glutamate + Oxaloacetate in the cytosol. Aspartate transaminase (EC 2.6.1.1), encoded by k141_28_3 or k141_28_43 or k141_44_30 or k141_64_64 or k141_75_65.
- L-Asparagine + H2O → L-Aspartate + Ammonium in the periplasm. L-asparaginase (EC 3.5.1.1, 3.5.1.38, 3.5.5.4), encoded by k141_106_96 or k141_40_49.
- L-Asparagine + H2O → L-Aspartate + Ammonium in the cytosol. L-asparaginase (EC 3.5.1.1, 3.5.1.38, 3.5.5.4), encoded by k141_106_96 or k141_39_34 or k141_40_49 or k141_68_78.
- L-Aspartate + ATP + L-Glutamine + H2O → AMP + L-Asparagine + L-Glutamate + H+ + Diphosphate in the cytosol. Asparagine synthase (glutamine-hydrolysing) (EC 6.3.5.4), encoded by k141_28_185 or k141_68_78.
- L-Aspartate + ATP + Ammonium → AMP + L-Asparagine + H+ + Diphosphate in the cytosol. Asparagine synthetase (EC 6.3.1.1, 6.3.5.4), encoded by k141_106_96 or k141_28_185 or k141_40_97.
- L-Aspartate + H2O + O2 → Hydrogen peroxide + Ammonium + Oxaloacetate in the cytosol. L-aspartate oxidase (EC 1.4.3.16, 1.4.3.2), encoded by k141_17_14.
- L-Aspartate → Fumarate + Ammonium in the cytosol. L-aspartase (EC 4.3.1.1), encoded by k141_28_57.

Genes: k141_28_46, k141_59_30, k141_106_103, k141_28_43, k141_44_30, k141_75_65, k141_106_96, k141_39_34, k141_40_49, k141_68_78, k141_28_185, k141_40_97, k141_17_14, k141_28_57, k141_28_3, k141_64_64

Subsystem: Alanine and Aspartate Metabolism